Transport in an organism or community that the file does not name (part 2 of 2)
Subsystem of SRR9220659.asm1 (Gibbons-Lab/2021_microbiome_course_data), a genome-scale metabolic model of an organism or community that the file does not name. It holds 221 reactions and 252 genes.
The model file names no subsystems; reactions are grouped by the subsystem or pathway that their identifiers have in BiGG, VMH, KEGG or MetaCyc, so a group may be only a fragment of its pathway.

reaction | equation | compartment | EC | gene rule | PMID
LEUt2r: L leucine reversible transport via proton symport | H+ [extracellular space] + L-Leucine [extracellular space] -> H+ [cytosol] + L-Leucine [cytosol] | several | - | k141_87_113 | -
LIPOPBt: Lipoate transport via proton symport | H+ [extracellular space] + Lipoate [extracellular space] -> H+ [cytosol] + Lipoate [cytosol] | several | - | k141_50_147 | -
LMN2abc: Laminoribiose transport via ABC-transporter | ATP [cytosol] + H2O [cytosol] + Laminaribiose [extracellular space] -> ADP [cytosol] + H+ [cytosol] + Laminaribiose [cytosol] + Phosphate [cytosol] | several | - | (k141_16_16 and k141_25_43) or (k141_133_27 and k141_133_28 and k141_133_29) | -
LYSGLUGLYtr: Tripeptide transport | ATP [cytosol] + H2O [cytosol] + Lysine-glutamine-glycine tripeptide [extracellular space] -> ADP [cytosol] + H+ [cytosol] + Lysine-glutamine-glycine tripeptide [cytosol] + Phosphate [cytosol] | several | - | k141_193_24 | -
LYSt3r: L lysine transport out via proton antiport reversible | H+ [extracellular space] + L-Lysine [cytosol] -> H+ [cytosol] + L-Lysine [extracellular space] | several | - | k141_172_61 or k141_63_25 | -
MALTHPabc | ATP [cytosol] + H2O [cytosol] + Maltoheptaose [extracellular space] -> ADP [cytosol] + H+ [cytosol] + Maltoheptaose [cytosol] + Phosphate [cytosol] | several | - | k141_133_27 and k141_43_104 | -
MALTHXabc: Maltohexaose transport via ABC system | ATP [cytosol] + H2O [cytosol] + Maltohexaose [extracellular space] -> ADP [cytosol] + H+ [cytosol] + Maltohexaose [cytosol] + Phosphate [cytosol] | several | - | k141_133_27 and k141_133_28 and k141_43_104 | -
MALTTRabc: Maltotriose transport via ABC system | ATP [cytosol] + H2O [cytosol] + Maltotriose [extracellular space] -> ADP [cytosol] + H+ [cytosol] + Maltotriose [cytosol] + Phosphate [cytosol] | several | 3.6.3 | (k141_133_27 and k141_133_29) or (k141_133_27 and k141_133_28 and k141_133_29) or (k141_133_27 and k141_133_28 and k141_43_104) | -
MALTabc: Maltose transport via ABC system | ATP [cytosol] + H2O [cytosol] + Maltose [extracellular space] -> ADP [cytosol] + H+ [cytosol] + Maltose [cytosol] + Phosphate [cytosol] | several | 3.6.3.19 | k141_133_27 or k141_43_103 or k141_43_104 or (k141_133_27 and k141_133_28) or (k141_133_27 and k141_133_29) or (k141_133_27 and k141_43_104) or (k141_133_28 and k141_43_103) or (k141_133_27 and k141_133_28 and k141_133_29) or (k141_133_27 and k141_43_102 and k141_43_104) | -
MALTpts: Maltose transport via PEP:Pyr PTS | Maltose [extracellular space] + Phosphoenolpyruvate [cytosol] -> Maltose 6'-phosphate [cytosol] + Pyruvate [cytosol] | several | - | (k141_116_19 and k141_138_83) or (k141_138_82 and k141_193_10) or (k141_138_83 and k141_50_49) | -
MALt2r: L malate reversible transport via proton symport | H+ [extracellular space] + L-Malate [extracellular space] -> H+ [cytosol] + L-Malate [cytosol] | several | - | k141_111_53 or k141_133_129 or k141_30_36 or k141_51_8 | -
MALt4: Namalate symporter | L-Malate [extracellular space] + Sodium [extracellular space] -> L-Malate [cytosol] + Sodium [cytosol] | several | - | k141_111_53 | -
MALt5: Na+/malate symporter | L-Malate [extracellular space] + Sodium [extracellular space] -> L-Malate [periplasm] + Sodium [periplasm] | several | - | k141_30_36 | -
MANpts: D-mannose transport via PEP:Pyr PTS | D-Mannose [extracellular space] + Phosphoenolpyruvate [cytosol] -> D-Mannose 6-phosphate [cytosol] + Pyruvate [cytosol] | several | - | k141_111_121 or (k141_111_119 and k141_193_207) or (k141_138_83 and k141_193_205) or (k141_138_83 and k141_193_206) or (k141_138_83 and k141_193_207) or (k141_138_83 and k141_38_100) or (k141_89_119 and k141_89_120) or (k141_111_118 and k141_133_15 and k141_193_207) or (k141_111_119 and k141_133_14 and k141_193_207) or (k141_111_187 and k141_89_119 and k141_89_120) or (k141_138_83 and k141_38_100 and k141_50_49) or (k141_111_119 and k141_133_14 and k141_193_205 and k141_193_207) | -
MELIBabc: Melibiose transport via ABC system (import) | ATP [cytosol] + H2O [cytosol] + Melibiose [extracellular space] -> ADP [cytosol] + H+ [cytosol] + Melibiose [cytosol] + Phosphate [cytosol] | several | - | k141_133_27 and k141_133_28 and k141_133_29 | -
METDabc: D-methionine transport via ABC system | ATP [cytosol] + H2O [cytosol] + D-Methionine [extracellular space] -> ADP [cytosol] + H+ [cytosol] + D-Methionine [cytosol] + Phosphate [cytosol] | several | - | (k141_50_361 and k141_50_362) or (k141_155_76 and k141_193_303 and k141_38_133) or (k141_29_5 and k141_50_361 and k141_50_362) or (k141_50_360 and k141_50_361 and k141_50_362) | -
METSOX1abc: L-Methionine S-oxide transport via ABC system | ATP [cytosol] + H2O [cytosol] + L-Methionine Sulfoxide [extracellular space] -> ADP [cytosol] + H+ [cytosol] + L-Methionine Sulfoxide [cytosol] + Phosphate [cytosol] | several | - | k141_50_361 or (k141_50_360 and k141_50_361) | -
METSOX2abc: L-Methionine R-oxide transport via ABC system | ATP [cytosol] + H2O [cytosol] + L-methionine-R-sulfoxide [extracellular space] -> ADP [cytosol] + H+ [cytosol] + L-methionine-R-sulfoxide [cytosol] + Phosphate [cytosol] | several | - | k141_50_361 or (k141_50_360 and k141_50_361) | -
METSRabc: L methionine R oxide transport via ABC system | ATP [cytosol] + H2O [cytosol] + L methionine R oxide [extracellular space] -> ADP [cytosol] + H+ [cytosol] + L methionine R oxide [cytosol] + Phosphate [cytosol] | several | - | (k141_155_76 and k141_193_303 and k141_38_133) or (k141_50_360 and k141_50_361 and k141_50_362) | -
METSabc: L methionine S oxide transport via ABC system | ATP [cytosol] + H2O [cytosol] + L Methionine S oxide [extracellular space] -> ADP [cytosol] + H+ [cytosol] + L Methionine S oxide [cytosol] + Phosphate [cytosol] | several | - | (k141_155_76 and k141_193_303 and k141_38_133) or (k141_50_360 and k141_50_361 and k141_50_362) | -
METabc: L-methionine transport via ABC system | ATP [cytosol] + H2O [cytosol] + L-Methionine [extracellular space] -> ADP [cytosol] + H+ [cytosol] + L-Methionine [cytosol] + Phosphate [cytosol] | several | - | k141_151_118 or k141_193_302 or k141_193_303 or k141_213_5 or k141_50_361 or (k141_50_360 and k141_50_361) or (k141_50_361 and k141_50_362) or (k141_155_76 and k141_193_303 and k141_38_133) or (k141_29_5 and k141_50_361 and k141_50_362) or (k141_50_360 and k141_50_361 and k141_50_362) | -
MNLpts: Mannitol transport via PEP:Pyr PTS | D-Mannitol [extracellular space] + Phosphoenolpyruvate [cytosol] -> D-Mannitol 1-phosphate [cytosol] + Pyruvate [cytosol] | several | - | (k141_138_83 and k141_78_51) or (k141_38_102 and k141_78_51) or (k141_138_83 and k141_38_102 and k141_78_51) | -
MSO3abc: Methanesulfonate transport via ABC system | ATP [cytosol] + H2O [cytosol] + Methanesulfonate [extracellular space] -> ADP [cytosol] + H+ [cytosol] + Methanesulfonate [cytosol] + Phosphate [cytosol] | several | - | k141_151_126 and k141_87_144 | -
NADHNQR: NADH: quinone oxidoreductas, NQR-type | 4 H+ [cytosol] + Sodium [cytosol] + Nicotinamide adenine dinucleotide - reduced [cytosol] + Ubiquinone-8 [cytosol] -> 3 H+ [periplasm] + Sodium [periplasm] + Nicotinamide adenine dinucleotide [cytosol] + Ubiquinol-8 [cytosol] | several | - | k141_193_21 | -
NAt3_2: Sodium proton antiporter (H:NA is 2) | 2 H+ [extracellular space] + Sodium [cytosol] -> 2 H+ [cytosol] + Sodium [extracellular space] | several | - | k141_155_106 or k141_43_201 | -
NO3t2: Nitrate transport in via proton symport | H+ [extracellular space] + Nitrate [extracellular space] -> H+ [cytosol] + Nitrate [cytosol] | several | - | k141_138_16 or k141_35_11 | -
OCDCAt2pp: Octadecanoate transport via proton symport | H+ [periplasm] + Octadecanoate (n-C18:0) [periplasm] -> H+ [cytosol] + Octadecanoate (n-C18:0) [cytosol] | several | - | k141_155_38 | -
OCDCEAt2pp: Octadecenoate transport via proton symport | H+ [periplasm] + Octadecenoate (n-C18:1) [periplasm] -> H+ [cytosol] + Octadecenoate (n-C18:1) [cytosol] | several | - | k141_155_38 | -
PHEt2r: L phenylalanine reversible transport via proton symport | H+ [extracellular space] + L-Phenylalanine [extracellular space] -> H+ [cytosol] + L-Phenylalanine [cytosol] | several | - | k141_178_62 or k141_50_275 | -
PIabc: Phosphate transport via ABC system | ATP [cytosol] + H2O [cytosol] + Phosphate [extracellular space] -> ADP [cytosol] + H+ [cytosol] + 2 Phosphate [cytosol] | several | 3.6.3.27 | k141_116_56 or k141_116_57 or k141_116_58 or k141_131_59 or (k141_116_56 and k141_116_57) or (k141_116_56 and k141_116_58) or (k141_116_56 and k141_213_6) or (k141_116_56 and k141_116_57 and k141_116_58) | -
PPIabc: Diphosphate transport in via ABC system | ATP [cytosol] + H2O [cytosol] + Diphosphate [extracellular space] -> ADP [cytosol] + H+ [cytosol] + Phosphate [cytosol] + Diphosphate [cytosol] | several | - | k141_116_56 | -
PPItex: Diphosphate transporter, | H+ [extracellular space] + Diphosphate [extracellular space] -> H+ [cytosol] + Diphosphate [cytosol] | several | - | k141_131_59 | -
PROHISGLUtr: Tripeptide Opp3 transport | ATP [cytosol] + H2O [cytosol] + Proline-histidine-glutamine tripeptide [extracellular space] -> ADP [cytosol] + H+ [cytosol] + Phosphate [cytosol] + Proline-histidine-glutamine tripeptide [cytosol] | several | - | k141_16_13 and k141_16_14 and k141_16_15 and k141_16_16 and k141_213_28 | -
PROabc: L-proline transport via ABC system | ATP [cytosol] + H2O [cytosol] + L-Proline [extracellular space] -> ADP [cytosol] + H+ [cytosol] + Phosphate [cytosol] + L-Proline [cytosol] | several | - | k141_151_118 or k141_193_302 or k141_193_303 or k141_213_5 or k141_38_63 or k141_87_16 or (k141_172_317 and k141_172_318) or (k141_38_62 and k141_38_63) | -
PTRCabc: Putrescine transport via ABC system | ATP [cytosol] + H2O [cytosol] + Putrescine [extracellular space] -> ADP [cytosol] + H+ [cytosol] + Phosphate [cytosol] + Putrescine [cytosol] | several | 3.6.3.31 | k141_213_56 or k141_25_130 or k141_26_3 or (k141_26_3 and k141_53_28 and k141_53_29) or (k141_213_55 and k141_26_2 and k141_26_3 and k141_53_29) or (k141_213_56 and k141_213_57 and k141_213_58 and k141_53_28) or (k141_213_57 and k141_26_3 and k141_53_28 and k141_53_29) | -
AGMPTRCtpp: Agmatine/putrescine antiporter (periplasm) | Agmatine [periplasm] + Putrescine [cytosol] <-> Agmatine [cytosol] + Putrescine [periplasm] | several | - | k141_79_14 | -
RIBFLVt2: Riboflavin transport in via proton symport | H+ [extracellular space] + Riboflavin C17H20N4O6 [extracellular space] -> H+ [cytosol] + Riboflavin C17H20N4O6 [cytosol] | several | - | k141_172_52 | -
RMNabc: L-rhamnose transport (ATP-dependent) | ATP [cytosol] + H2O [cytosol] + L-Rhamnose [extracellular space] -> ADP [cytosol] + H+ [cytosol] + Phosphate [cytosol] + L-Rhamnose [cytosol] | several | - | k141_16_14 and k141_51_24 and k141_51_25 | -
SALCpts: Salicin transport via PEP:Pyr PTS | Phosphoenolpyruvate [cytosol] + Salicin [extracellular space] -> Pyruvate [cytosol] + Salicin 6-phosphate [cytosol] | several | - | k141_138_83 or (k141_138_83 and k141_172_285) | -
SERGLUGLNtr: Tripeptide transport | ATP [cytosol] + H2O [cytosol] + Serine-glutamine-glycine tripeptide [extracellular space] -> ADP [cytosol] + H+ [cytosol] + Phosphate [cytosol] + Serine-glutamine-glycine tripeptide [cytosol] | several | - | k141_193_24 or (k141_16_13 and k141_16_14 and k141_16_15 and k141_16_16 and k141_213_28) | -
SERabcpp: L-serine transport via ABC system (periplasm) | ATP [cytosol] + H2O [cytosol] + L-Serine [periplasm] -> ADP [cytosol] + H+ [cytosol] + Phosphate [cytosol] + L-Serine [cytosol] | several | - | k141_43_100 and k141_43_98 and k141_43_99 and k141_87_180 | -
SERt2r: L serine reversible transport via proton symport | H+ [extracellular space] + L-Serine [extracellular space] -> H+ [cytosol] + L-Serine [cytosol] | several | - | k141_172_202 or k141_178_62 or k141_38_89 or k141_63_51 | -
SKMt2 | H+ [extracellular space] + Shikimate [extracellular space] -> H+ [cytosol] + Shikimate [cytosol] | several | - | k141_209_4 | -
SMIA2abc: Siderophore Mediated Iron Acquisition: Staphyloferrin B transport via ABC | ATP [cytosol] + H2O [cytosol] + Iron bound extracellular staphyloferrin A [extracellular space] -> ADP [cytosol] + Fe2+ [cytosol] + H+ [cytosol] + Phosphate [cytosol] + Staphyloferrin A [cytosol] | several | - | k141_167_10 and k141_167_11 and k141_167_12 and k141_98_145 | -
SMIA1Eabc: Siderophore Mediated Iron Acquisition: Staphyloferrin A export | ATP [cytosol] + H2O [cytosol] + Staphyloferrin A [cytosol] -> ADP [cytosol] + H+ [cytosol] + Phosphate [cytosol] + Staphyloferrin A [extracellular space] | several | - | k141_98_143 and k141_98_144 and k141_98_145 | -
SO4t2: Sulfate transport in via proton symport | H+ [extracellular space] + Sulfate [extracellular space] -> H+ [cytosol] + Sulfate [cytosol] | several | - | k141_35_30 | -
SPMDabc: Spermidine transport via ABC system | ATP [cytosol] + H2O [cytosol] + Spermidine [extracellular space] -> ADP [cytosol] + H+ [cytosol] + Phosphate [cytosol] + Spermidine [cytosol] | several | 3.6.3.31 | k141_26_3 or k141_53_29 or (k141_26_3 and k141_53_28 and k141_53_29) or (k141_213_55 and k141_26_2 and k141_26_3 and k141_53_29) or (k141_213_56 and k141_213_57 and k141_213_58 and k141_53_28) or (k141_213_57 and k141_26_3 and k141_53_28 and k141_53_29) | -
SUCRabcpp_syn: Sucrose ABC transporter (periplasm) | ATP [cytosol] + H2O [cytosol] + Sucrose [periplasm] -> ADP [cytosol] + H+ [cytosol] + Phosphate [cytosol] + Sucrose [cytosol] | several | - | k141_133_28 and k141_133_30 | -
SUCpts: Sucrose transport via PEP:Pyr PTS | Phosphoenolpyruvate [cytosol] + Sucrose [extracellular space] -> Pyruvate [cytosol] + Sucrose 6-phosphate [cytosol] | several | - | k141_138_83 or k141_178_33 or (k141_138_71 and k141_138_83) or (k141_138_83 and k141_178_33) | -
SULAabc: Sulfoacetate transport via ABC system | ATP [cytosol] + H2O [cytosol] + Sulfoacetate [extracellular space] -> ADP [cytosol] + H+ [cytosol] + Phosphate [cytosol] + Sulfoacetate [cytosol] | several | - | k141_151_126 and k141_87_144 | -
SULabc: Sulfate transport via ABC system | ATP [cytosol] + H2O [cytosol] + Sulfate [extracellular space] -> ADP [cytosol] + H+ [cytosol] + Phosphate [cytosol] + Sulfate [cytosol] | several | 3.6.3.25 | k141_138_78 or (k141_138_77 and k141_30_41) or (k141_138_77 and k141_50_232) or (k141_30_41 and k141_30_42) or (k141_30_42 and k141_50_232) or (k141_138_76 and k141_138_77 and k141_138_78 and k141_89_84) | -
St: Sulfur diffusion | Sulfur [extracellular space] <-> Sulfur [cytosol] | several | - | none (spontaneous) | -
TARTRt7: Tartrate/succinate antiporter | Succinate [cytosol] + L-tartrate [extracellular space] <-> Succinate [extracellular space] + L-tartrate [cytosol] | several | - | k141_50_108 | -
TAURabc: Taurine transport via ABC system | ATP [cytosol] + H2O [cytosol] + Taurine [extracellular space] -> ADP [cytosol] + H+ [cytosol] + Phosphate [cytosol] + Taurine [cytosol] | several | 3.6.3.36 | k141_87_143 or k141_87_144 or k141_87_145 or (k141_151_126 and k141_87_144) or (k141_151_124 and k141_151_126 and k141_151_127) | -
THMDt2: Thymidine transport in via proton symport | H+ [extracellular space] + Thymidine [extracellular space] -> H+ [cytosol] + Thymidine [cytosol] | several | - | k141_155_5 or k141_38_94 or k141_38_97 | -
THMabc: Thiamine transport via ABC system | ATP [cytosol] + H2O [cytosol] + Thiamin [extracellular space] -> ADP [cytosol] + H+ [cytosol] + Phosphate [cytosol] + Thiamin [cytosol] | several | - | k141_213_16 | -
THRt2r: L threonine reversible transport via proton symport | H+ [extracellular space] + L-Threonine [extracellular space] -> H+ [cytosol] + L-Threonine [cytosol] | several | - | k141_178_62 | -
TREabc: Trehalose  transport via ABC system | ATP [cytosol] + H2O [cytosol] + Trehalose [extracellular space] -> ADP [cytosol] + H+ [cytosol] + Phosphate [cytosol] + Trehalose [cytosol] | several | - | (k141_133_27 and k141_133_29) or (k141_133_27 and k141_43_104) | -
TREpts: Trehalose transport via PEP:Pyr PTS | Phosphoenolpyruvate [cytosol] + Trehalose [extracellular space] -> Pyruvate [cytosol] + Alpha,alpha'-Trehalose 6-phosphate [cytosol] | several | 2.7.1.69 | (k141_138_83 and k141_172_285) or (k141_138_83 and k141_178_33) or (k141_193_10 and k141_53_6) | -
TRPt2r: L tryptophan reversible transport via proton symport | H+ [extracellular space] + L-Tryptophan [extracellular space] -> H+ [cytosol] + L-Tryptophan [cytosol] | several | - | k141_178_62 or k141_50_275 | -
TSULP: Thiosulfate permease | H+ [extracellular space] + Thiosulfate [extracellular space] -> H+ [cytosol] + Thiosulfate [cytosol] | several | - | k141_21_12 | -
TSULabc: Thiosulfate transport via ABC system | ATP [cytosol] + H2O [cytosol] + Thiosulfate [extracellular space] -> ADP [cytosol] + H+ [cytosol] + Phosphate [cytosol] + Thiosulfate [cytosol] | several | 3.6.3.25 | (k141_138_77 and k141_30_41) or (k141_138_77 and k141_50_232) or (k141_30_41 and k141_30_42) or (k141_30_42 and k141_50_232) or (k141_138_76 and k141_138_77 and k141_138_78 and k141_89_84) | -
TTDCAt2pp: Tetradecanoate transport via proton symport | H+ [periplasm] + Tetradecanoate (n-C14:0) [periplasm] -> H+ [cytosol] + Tetradecanoate (n-C14:0) [cytosol] | several | - | k141_155_37 | -
TTRCYCtm: Tetracyline/H+ Antiport | H+ [extracellular space] + Tetracycline [cytosol] -> H+ [cytosol] + Tetracycline [extracellular space] | several | - | k141_151_33 | -
TYRt2r: L tyrosine reversible transport via proton symport | H+ [extracellular space] + L-Tyrosine [extracellular space] -> H+ [cytosol] + L-Tyrosine [cytosol] | several | - | k141_178_62 or k141_50_275 | -
URATEt_1: Urate permease | H+ [extracellular space] + Urate [extracellular space] -> H+ [cytosol] + Urate [cytosol] | several | - | k141_172_98 | -
URAt2: Uracil transport in via proton symport | H+ [extracellular space] + Uracil [extracellular space] -> H+ [cytosol] + Uracil [cytosol] | several | - | k141_138_11 or k141_151_70 or k141_172_98 or k141_87_2 | -
VALabc: L-valine transport via ABC system | ATP [cytosol] + H2O [cytosol] + L-Valine [extracellular space] -> ADP [cytosol] + H+ [cytosol] + Phosphate [cytosol] + L-Valine [cytosol] | several | - | k141_151_118 or k141_193_302 or k141_193_303 or k141_213_5 or (k141_43_100 and k141_43_97 and k141_43_98 and k141_43_99) | -
VALt2r: L valine reversible transport via proton symport | H+ [extracellular space] + L-Valine [extracellular space] -> H+ [cytosol] + L-Valine [cytosol] | several | - | k141_87_113 | -
XANt2: Xanthine transport in via proton symport | H+ [extracellular space] + Xanthine [extracellular space] -> H+ [cytosol] + Xanthine [cytosol] | several | - | k141_172_103 or k141_172_98 or k141_92_3 | -
XYL3abc: Xylotriose ABC transport | ATP [cytosol] + H2O [cytosol] + Xylotriose [extracellular space] -> ADP [cytosol] + H+ [cytosol] + Phosphate [cytosol] + Xylotriose [cytosol] | several | - | k141_25_43 | -
XYLANabc: Oligo-xylan ABC transport | ATP [cytosol] + H2O [cytosol] + Xylan (4 backbone units, 1 glcur side chain) [extracellular space] -> ADP [cytosol] + H+ [cytosol] + Phosphate [cytosol] + Xylan (4 backbone units, 1 glcur side chain) [cytosol] | several | - | k141_25_43 or (k141_16_13 and k141_16_14 and k141_25_44 and k141_38_112 and k141_51_24) | -
XYLBabc: Xylobiose ABC transport | ATP [cytosol] + H2O [cytosol] + Xylobiose [extracellular space] -> ADP [cytosol] + H+ [cytosol] + Phosphate [cytosol] + Xylobiose [cytosol] | several | - | k141_25_43 | -
XYLabc: D-xylose transport via ABC system | ATP [cytosol] + H2O [cytosol] + D-Xylose [extracellular space] -> ADP [cytosol] + H+ [cytosol] + Phosphate [cytosol] + D-Xylose [cytosol] | several | - | k141_25_43 or (k141_116_84 and k141_116_85) or (k141_16_13 and k141_16_14 and k141_25_44 and k141_38_112 and k141_51_24) | -
XYLt2: D-xylose transport in via proton symport | H+ [extracellular space] + D-Xylose [extracellular space] -> H+ [cytosol] + D-Xylose [cytosol] | several | - | k141_172_159 or k141_172_35 | -
r0963: Facilitated diffusion | Folate [extracellular space] -> Folate [cytosol] | several | - | k141_172_52 | -
ACTNabc: Acetoin transport via ABC system | R Acetoin [extracellular space] + ATP [cytosol] + H2O [cytosol] -> R Acetoin [cytosol] + ADP [cytosol] + H+ [cytosol] + Phosphate [cytosol] | several | - | k141_53_22 or (k141_30_12 and k141_53_22) | -
ACTNabc1: Acetoin efflux  via ABC system | R Acetoin [cytosol] + ATP [cytosol] + H2O [cytosol] -> R Acetoin [extracellular space] + ADP [cytosol] + H+ [cytosol] + Phosphate [cytosol] | several | - | k141_30_12 and k141_53_22 | -
ARGORNt3: Arginineornithine antiporter | L-Arginine [extracellular space] + L Ornithine [cytosol] <-> L-Arginine [cytosol] + L Ornithine [extracellular space] | several | - | k141_64_7 | -
ORNt2: Ornithine transport in via proton symport | H+ [extracellular space] + L Ornithine [extracellular space] -> H+ [cytosol] + L Ornithine [cytosol] | several | - | k141_64_7 | -
CD2t4: Cadminum transport out via antiport | Cadmium [cytosol] + H+ [extracellular space] + Potassium [extracellular space] -> Cadmium [extracellular space] + H+ [cytosol] + Potassium [cytosol] | several | - | k141_30_54 | -
Kt1: Potassium transport via uniport (facilitated diffusion) | Potassium [extracellular space] <-> Potassium [cytosol] | several | - | k141_16_9 or k141_41_11 | -
NAKtr | Potassium [cytosol] + Sodium [extracellular space] -> Potassium [extracellular space] + Sodium [cytosol] | several | - | k141_87_35 | -
Kabc: Potassium ABC transporter | ATP [cytosol] + H2O [cytosol] + Potassium [extracellular space] -> ADP [cytosol] + H+ [cytosol] + Potassium [cytosol] + Phosphate [cytosol] | several | 3.6.3.10, 3.6.3.12 | k141_98_51 or k141_98_52 or (k141_98_51 and k141_98_52) or (k141_98_51 and k141_98_52 and k141_98_53) | -
NH4t4: Ammonium transport out via K+ antiport | Potassium [cytosol] + Ammonium [extracellular space] -> Potassium [extracellular space] + Ammonium [cytosol] | several | - | k141_87_61 | -
ZN2t4: Zinc transport out via antiport | H+ [extracellular space] + Potassium [extracellular space] + Zinc [cytosol] -> H+ [cytosol] + Potassium [cytosol] + Zinc [extracellular space] | several | - | k141_30_54 | -
ZNabc: Zinc transport via ABC system | ATP [cytosol] + H2O [cytosol] + Zinc [extracellular space] -> ADP [cytosol] + H+ [cytosol] + Phosphate [cytosol] + Zinc [cytosol] | several | 3.6.3.5 | k141_193_250 or k141_35_88 or k141_43_85 or (k141_193_250 and k141_193_251) or (k141_193_250 and k141_193_356) or (k141_193_250 and k141_35_90) or (k141_193_249 and k141_193_250 and k141_35_90) or (k141_115_62 and k141_43_56 and k141_43_57 and k141_43_58 and k141_43_59) | -
CHLabc: Choline transport via ABC system | ATP [cytosol] + Choline [extracellular space] + H2O [cytosol] -> ADP [cytosol] + Choline [cytosol] + H+ [cytosol] + Phosphate [cytosol] | several | - | k141_38_63 or (k141_38_62 and k141_38_63) or (k141_38_63 and k141_38_65) or (k141_172_318 and k141_38_63 and k141_38_65) | -
CHLabc_rev: T00114b | ATP [cytosol] + Choline [cytosol] + H2O [cytosol] -> ADP [cytosol] + Choline [extracellular space] + H+ [cytosol] + Phosphate [cytosol] | several | - | k141_38_63 | -
COBALTt5: Cobalt (Co+2) transport via diffusion (extracellular to cytoplasm) | Co2+ [cytosol] <-> Co2+ [extracellular space] | several | - | k141_63_33 or k141_89_81 | -
COabc: Cobalt transport via ABC system | ATP [cytosol] + Co2+ [extracellular space] + H2O [cytosol] -> ADP [cytosol] + Co2+ [cytosol] + H+ [cytosol] + Phosphate [cytosol] | several | - | k141_213_16 or k141_38_144 or (k141_172_52 and k141_50_290) or (k141_115_62 and k141_43_56 and k141_43_57 and k141_43_58 and k141_43_59) | -
Cuabc: Copper transport via ABC system | ATP [cytosol] + Copper [extracellular space] + H2O [cytosol] -> ADP [cytosol] + Copper [cytosol] + H+ [cytosol] + Phosphate [cytosol] | several | 3.6.3.4 | k141_87_30 | -
Cut1: Copper export via ATPase | ATP [cytosol] + Copper [cytosol] + H2O [cytosol] -> ADP [cytosol] + Copper [extracellular space] + H+ [cytosol] + Phosphate [cytosol] | several | 3.6.3.4 | k141_87_30 | -
LACLt2 | L-Lactate [extracellular space] <-> L-Lactate [cytosol] | several | - | k141_80_5 | -
L_LACt3: L LACt3 | H+ [extracellular space] + L-Lactate [cytosol] -> H+ [cytosol] + L-Lactate [extracellular space] | several | - | k141_115_19 | -
MG2abc: Magnesium transport via ABC system | ATP [cytosol] + H2O [cytosol] + Magnesium [extracellular space] -> ADP [cytosol] + H+ [cytosol] + Magnesium [cytosol] + Phosphate [cytosol] | several | 3.6.3.2 | k141_178_31 | -
MGt5: Magnesium transport in/out via permease (no H+) | Magnesium [cytosol] <-> Magnesium [extracellular space] | several | - | k141_43_12 or k141_63_33 or k141_89_81 | -
MNabc: Manganese transport via ABC system | ATP [cytosol] + H2O [cytosol] + Manganese [extracellular space] -> ADP [cytosol] + H+ [cytosol] + Manganese [cytosol] + Phosphate [cytosol] | several | 3.6.3.35 | k141_133_53 or k141_193_250 or (k141_35_88 and k141_35_89) or (k141_193_250 and k141_35_87 and k141_35_89) or (k141_30_46 and k141_35_87 and k141_35_90) | -
MNabc_rev: T0034b | ATP [cytosol] + H2O [cytosol] + Manganese [cytosol] -> ADP [cytosol] + H+ [cytosol] + Manganese [extracellular space] + Phosphate [cytosol] | several | 3.6.3.35 | k141_193_251 | -
MNt2: Manganese transport in via proton symport | H+ [extracellular space] + Manganese [extracellular space] -> H+ [cytosol] + Manganese [cytosol] | several | - | k141_155_6 | -
Mn2t | 2 H+ [extracellular space] + Manganese [cytosol] -> 2 H+ [cytosol] + Manganese [extracellular space] | several | - | k141_155_6 | -
MOBDabc: Molybdate transport via ABC system | ATP [cytosol] + H2O [cytosol] + Molybdate [extracellular space] -> ADP [cytosol] + H+ [cytosol] + Molybdate [cytosol] + Phosphate [cytosol] | several | 3.6.3.29 | k141_30_41 or k141_30_42 or (k141_138_77 and k141_30_41) or (k141_138_77 and k141_50_232) or (k141_193_99 and k141_30_42) or (k141_30_41 and k141_30_42) or (k141_30_42 and k141_30_43) or (k141_30_42 and k141_50_232) or (k141_30_41 and k141_30_42 and k141_30_43) | -
MOBDabc_rev: T06232b | ATP [cytosol] + H2O [cytosol] + Molybdate [cytosol] -> ADP [cytosol] + H+ [cytosol] + Molybdate [extracellular space] + Phosphate [cytosol] | several | 3.6.3.29 | k141_193_99 and k141_30_42 | -
NIabc: Nickel transport via ABC system | ATP [cytosol] + H2O [cytosol] + Nickel [extracellular space] -> ADP [cytosol] + H+ [cytosol] + Nickel [cytosol] + Phosphate [cytosol] | several | 3.6.3.24 | k141_50_362 or (k141_25_44 and k141_38_112 and k141_43_57) or (k141_213_30 and k141_43_56 and k141_43_57 and k141_43_59) or (k141_115_62 and k141_43_56 and k141_43_57 and k141_43_58 and k141_43_59) | -
NIt5: Nickel transport in/out via permease(noH+) | Nickel [cytosol] <-> Nickel [extracellular space] | several | - | k141_63_33 | -
NO2t2r: Nitrite transport in via proton symport, reversible | H+ [extracellular space] + Nitrite [extracellular space] -> H+ [cytosol] + Nitrite [cytosol] | several | - | k141_138_16 or k141_35_11 or k141_43_184 | -
NO2t3: Nitrite transport out via proton antiport | H+ [extracellular space] + Nitrite [cytosol] -> H+ [cytosol] + Nitrite [extracellular space] | several | - | k141_43_184 | -
RIBabc: D-ribose transport via ABC system | ATP [cytosol] + H2O [cytosol] + D-Ribose [extracellular space] -> ADP [cytosol] + H+ [cytosol] + Phosphate [cytosol] + D-Ribose [cytosol] | several | 3.6.3.17 | k141_43_103 or (k141_116_85 and k141_38_82) or (k141_133_27 and k141_43_104) or (k141_116_84 and k141_116_85 and k141_116_86) or (k141_116_85 and k141_78_21 and k141_87_182) or (k141_133_27 and k141_43_102 and k141_43_104) or (k141_116_83 and k141_116_84 and k141_116_85 and k141_116_86) | -
RIBabc1: D ribose transport out via ABC system | ATP [cytosol] + H2O [cytosol] + D-Ribose [cytosol] -> ADP [cytosol] + H+ [cytosol] + Phosphate [cytosol] + D-Ribose [extracellular space] | several | - | k141_116_83 and k141_116_84 and k141_116_85 and k141_116_86 | -